A KEGG organism pathway
Organism: Gordonia pseudamarae (Prokaryotes > Bacteria > Actinomycetota > Gordonia) (part 8 of 8)
The steps and any description are KEGG's general ones. This genome's genes are matched to them by orthology.

## Further reactions
  L-Glutamate 5-semialdehyde <=> L-Glutamate. L-Glutamate 5-semialdehyde + NAD+ + H2O <=> L-Glutamate + NADH + H+ (R00245, EC 1.2.1.88). Catalysed by RHH-type transcriptional regulator, proline utilization regulon repressor / proline dehydrogenase / delta 1-pyrroline-5-carboxylate dehydrogenase: GII33_21550.
  3'-Phosphoadenylyl sulfate <=> Adenylyl sulfate. 3'-Phosphoadenylyl sulfate + H2O <=> Adenylyl sulfate + Orthophosphate (R00508, EC 3.1.3.7). Catalysed by 3'(2'), 5'-bisphosphate nucleotidase: GII33_04010, GII33_05475; bifunctional oligoribonuclease and PAP phosphatase NrnA: GII33_09550.
  UDP-L-arabinose <=> UDP-L-arabinofuranose (R09009, EC 5.4.99.9). Catalysed by UDP-galactopyranose mutase: glf.
  Raffinose <=> Sucrose. Raffinose + H2O <=> D-Galactose + Sucrose (R01103, EC 3.2.1.22). Catalysed by alpha-galactosidase: GII33_16305.
  Melibiose <=> D-Glucose. Melibiose + H2O <=> D-Galactose + D-Glucose (R01101, EC 3.2.1.22). Catalysed by alpha-galactosidase: GII33_16305.
  D-Gal alpha 1->6D-Gal alpha 1->6D-Glucose <=> D-Galactose. D-Gal alpha 1->6D-Gal alpha 1->6D-Glucose + H2O <=> D-Galactose + Melibiose (R05549, EC 3.2.1.22). Catalysed by alpha-galactosidase: GII33_16305.
  Raffinose <=> Stachyose. Stachyose + H2O <=> Raffinose + D-Galactose (R03634, EC 3.2.1.22). Catalysed by alpha-galactosidase: GII33_16305.
  sn-Glycerol 3-phosphate <=> Glycerol. sn-Glycerol 3-phosphate + H2O <=> Glycerol + Orthophosphate (R00841, EC 3.1.3.21). Catalysed by glycerol-1-phosphatase: GII33_12620.
  sn-Glycerol 3-phosphate <=> Glycerone phosphate. sn-Glycerol 3-phosphate + NAD+ <=> Glycerone phosphate + NADH + H+ (R00842, EC 1.1.1.94). Catalysed by glycerol-3-phosphate dehydrogenase (NAD(P)+): GII33_14005, GII33_14590.
  sn-Glycerol 3-phosphate <=> Glycerone phosphate. sn-Glycerol 3-phosphate + NADP+ <=> Glycerone phosphate + NADPH + H+ (R00844, EC 1.1.1.94). Catalysed by glycerol-3-phosphate dehydrogenase (NAD(P)+): GII33_14005, GII33_14590.
  sn-Glycerol 3-phosphate <=> Glycerol. ATP + Glycerol <=> ADP + sn-Glycerol 3-phosphate (R00847, EC 2.7.1.30). Catalysed by glycerol kinase: glpK (GII33_07420).
  sn-Glycerol 3-phosphate <=> Glycerone phosphate. sn-Glycerol 3-phosphate + FAD <=> Glycerone phosphate + FADH2 (R00848, EC 1.1.5.3). Catalysed by glycerol-3-phosphate dehydrogenase: GII33_00340, GII33_07425.
  Lactosylceramide <=> Globotriaosylceramide. H2O + Globotriaosylceramide <=> D-Galactose + Lactosylceramide (R05961, EC 3.2.1.22). Catalysed by alpha-galactosidase: GII33_16305.
  Ethanolamine <=> Acetaldehyde. Ethanolamine <=> Acetaldehyde + Ammonia (R00749, EC 4.3.1.7). Catalysed by ethanolamine ammonia-lyase large subunit: eutB (GII33_12960); ethanolamine ammonia-lyase small subunit: eutC (GII33_12965).
  CDP-diacylglycerol <=> Phosphatidylglycerophosphate. CDP-diacylglycerol + sn-Glycerol 3-phosphate <=> CMP + Phosphatidylglycerophosphate (R01801, EC 2.7.8.5). Catalysed by CDP-diacylglycerol---glycerol-3-phosphate 3-phosphatidyltransferase: pgsA (GII33_09745).
  CDP-diacylglycerol + Phosphatidylglycerol <=> Cardiolipin. Phosphatidylglycerol + CDP-diacylglycerol <=> Cardiolipin + CMP (R02030, EC 2.7.8.41). Catalysed by cardiolipin synthase (CMP-forming): GII33_12375.
  D-Glucose 6-phosphate <=> D-Glucose. ATP + D-Glucose <=> ADP + D-Glucose 6-phosphate (R00299, EC 2.7.1.2). Catalysed by glucokinase: GII33_13505.
  D-Glucose 6-phosphate <=> D-Fructose 6-phosphate (R00771, EC 5.3.1.9). Catalysed by glucose-6-phosphate isomerase: GII33_05490.
  D-Glucose 6-phosphate <=> 1D-myo-Inositol 3-phosphate (R07324, EC 5.5.1.4). Catalysed by myo-inositol-1-phosphate synthase: GII33_00600.
  Cys-Gly <=> Glycine + L-Cysteine. Cys-Gly + H2O <=> L-Cysteine + Glycine (R00899, EC 3.4.11.1, 3.4.11.2). Catalysed by leucyl aminopeptidase: GII33_13660; aminopeptidase N: pepN (GII33_08795).
  R-S-Cysteinylglycine <=> S-Substituted L-cysteine. R-S-Cysteinylglycine + H2O <=> S-Substituted L-cysteine + Glycine (R04951, EC 3.4.11.1, 3.4.11.2). Catalysed by leucyl aminopeptidase: GII33_13660; aminopeptidase N: pepN.
  Glutathione disulfide <=> Glutathione. Hydrogen peroxide + 2 Glutathione <=> Glutathione disulfide + 2 H2O (R00274, EC 1.11.1.9). Catalysed by glutathione peroxidase: GII33_20120.
  Nitroalkane <=> Nitrite. Ethylnitronate + Oxygen + Reduced FMN <=> Acetaldehyde + Nitrite + FMN + H2O (R00025, EC 1.13.12.16). Catalysed by nitronate monooxygenase: GII33_08955, GII33_10295.
  Peptide <=> L-Proline. Peptide + H2O <=> L-Proline + Peptide (R00135, EC 3.4.11.5). Catalysed by proline iminopeptidase: pip (GII33_13770).
  L-Asparagine <=> L-Aspartate. L-Asparagine + H2O <=> L-Aspartate + Ammonia (R00485, EC 3.5.1.1). Catalysed by L-asparaginase: GII33_13305.
  L-Asparagine <=> L-Aspartate. ATP + L-Aspartate + L-Glutamine + H2O <=> AMP + Diphosphate + L-Asparagine + L-Glutamate (R00578, EC 6.3.5.4). Catalysed by asparagine synthase (glutamine-hydrolysing): asnB (GII33_13610).
  ITP <=> IMP. ITP + H2O <=> IMP + Diphosphate (R00720, EC 3.6.1.66). Catalysed by XTP/dITP diphosphohydrolase: rdgB; nucleoside triphosphate diphosphatase: GII33_06290.
  ITP <=> IDP. ATP + IDP <=> ADP + ITP (R00722, EC 2.7.4.6). Catalysed by nucleoside-diphosphate kinase: GII33_08900.
  Ethanol <=> Acetaldehyde. Ethanol + NAD+ <=> Acetaldehyde + NADH + H+ (R00754, EC 1.1.1.1). Catalysed by S-(hydroxymethyl)glutathione dehydrogenase / alcohol dehydrogenase: GII33_02715, GII33_14065; alcohol dehydrogenase, propanol-preferring: GII33_00900.
  D-Sorbitol <=> D-Fructose. D-Sorbitol + NAD+ <=> D-Fructose + NADH + H+ (R00875, EC 1.1.1.14). Catalysed by L-iditol 2-dehydrogenase: GII33_12435.
  Dolichyl phosphate D-mannose <=> GDP-mannose + Dolichyl phosphate. GDP-mannose + Dolichyl phosphate <=> GDP + Dolichyl phosphate D-mannose (R01009, EC 2.4.1.83). Catalysed by dolichol-phosphate mannosyltransferase: GII33_10935.
  D-Ribose <=> D-Ribose 5-phosphate. ATP + D-Ribose <=> ADP + D-Ribose 5-phosphate (R01051, EC 2.7.1.15). Catalysed by ribokinase: GII33_10665.
  Butanal <=> Butanoyl-CoA. Butanal + CoA + NAD+ <=> Butanoyl-CoA + NADH + H+ (R01172, EC 1.2.1.10). Catalysed by acetaldehyde dehydrogenase: GII33_03275, GII33_08535, GII33_16070, GII33_21670.
  O-Acetyl-L-homoserine <=> L-Homocysteine. O-Acetyl-L-homoserine + Hydrogen sulfide <=> L-Homocysteine + Acetate (R01287, EC 2.5.1.49). Catalysed by O-acetylhomoserine (thiol)-lyase: GII33_07185.
  Cob(I)alamin <=> Cobamide coenzyme. ATP + Cob(I)alamin <=> Triphosphate + Cobamide coenzyme (R01492, EC 2.5.1.17). Catalysed by cob(I)alamin adenosyltransferase: GII33_08030; cob(I)alamin adenosyltransferase: cobO.
  Pyridoxal <=> Pyridoxamine. Pyridoxamine + H2O + Oxygen <=> Pyridoxal + Ammonia + Hydrogen peroxide (R01710, EC 1.4.3.5). Catalysed by pyridoxamine 5'-phosphate oxidase: pdxH.
  Pyridoxal <=> Pyridoxine. Pyridoxine + Oxygen <=> Pyridoxal + Hydrogen peroxide (R01711, EC 1.4.3.5). Catalysed by pyridoxamine 5'-phosphate oxidase: pdxH.
  (R)-S-Lactoylglutathione <=> (R)-Lactate. (R)-S-Lactoylglutathione + H2O <=> Glutathione + (R)-Lactate (R01736, EC 3.1.2.6). Catalysed by hydroxyacylglutathione hydrolase: GII33_10500.
  O-Acetyl-L-homoserine <=> L-Homoserine. Acetyl-CoA + L-Homoserine <=> CoA + O-Acetyl-L-homoserine (R01776, EC 2.3.1.31). Catalysed by homoserine O-acetyltransferase/O-succinyltransferase: GII33_07175, GII33_07180.
  O-Acetyl-L-homoserine <=> L-Homocysteine. O-Acetyl-L-homoserine + Thiosulfate + Thioredoxin + H+ <=> L-Homocysteine + Sulfite + Thioredoxin disulfide + Acetate (R02026). Catalysed by cystathionine gamma-synthase: GII33_06470; O-acetylhomoserine (thiol)-lyase: GII33_07185.
  Imidazole-4-acetaldehyde <=> Imidazole-4-acetate. Imidazole-4-acetaldehyde + NAD+ + H2O <=> Imidazole-4-acetate + NADH + H+ (R04065, EC 1.2.1.3). Catalysed by aldehyde dehydrogenase (NAD+): GII33_02970, GII33_04160, GII33_04615, GII33_05865, GII33_06410, GII33_14960, GII33_17760, GII33_19065, GII33_19860, GII33_19935.
  Nicotinamide-beta-riboside <=> Nicotinamide. Nicotinamide-beta-riboside + Orthophosphate <=> Nicotinamide + alpha-D-Ribose 1-phosphate (R02294, EC 2.4.2.1). Catalysed by purine-nucleoside phosphorylase: deoD.
  Nicotinamide D-ribonucleotide <=> NAD+. NAD+ + H2O <=> AMP + Nicotinamide D-ribonucleotide (R00103, EC 3.6.1.22, 3.6.1.9). Catalysed by NAD+ diphosphatase: nudC; nucleoside triphosphate diphosphatase: GII33_06290.
  Nicotinamide D-ribonucleotide <=> NAD+. ATP + Nicotinamide D-ribonucleotide <=> Diphosphate + NAD+ (R00137, EC 2.7.7.18). Catalysed by nicotinate-nucleotide adenylyltransferase: GII33_14500.
  Deoxycytidine <=> Deoxyuridine. Deoxycytidine + H2O <=> Deoxyuridine + Ammonia (R02485, EC 3.5.4.5). Catalysed by cytidine deaminase: GII33_07230.
  Deoxyuridine <=> Uracil. Deoxyuridine + Orthophosphate <=> Uracil + 2-Deoxy-D-ribose 1-phosphate (R02484, EC 2.4.2.4, 2.4.2.1). Catalysed by thymidine phosphorylase: GII33_07235; purine-nucleoside phosphorylase: deoD.
  (R)-S-Lactoylglutathione <=> Methylglyoxal. (R)-S-Lactoylglutathione <=> Glutathione + Methylglyoxal (R02530, EC 4.4.1.5). Catalysed by lactoylglutathione lyase: GII33_21795.
  Mannitol <=> D-Mannitol 1-phosphate. Protein N(pi)-phospho-L-histidine + Mannitol <=> Protein histidine + D-Mannitol 1-phosphate (R02704, EC 2.7.1.197). Catalysed by mannitol PTS system EIICBA or EIICB component: GII33_12430.
  beta-D-Fructose 6-phosphate <=> alpha-D-Glucose 6-phosphate. alpha-D-Glucose 6-phosphate <=> beta-D-Fructose 6-phosphate (R02740, EC 5.3.1.9). Catalysed by glucose-6-phosphate isomerase: GII33_05490.
  2-Deoxy-D-ribose 5-phosphate <=> D-Glyceraldehyde 3-phosphate. 2-Deoxy-D-ribose 5-phosphate <=> D-Glyceraldehyde 3-phosphate + Acetaldehyde (R01066, EC 4.1.2.4). Catalysed by deoxyribose-phosphate aldolase: GII33_01845.
  2-Deoxy-D-ribose 5-phosphate <=> Deoxyribose. 2-Deoxy-D-ribose 5-phosphate + ADP <=> Deoxyribose + ATP (R02750, EC 2.7.1.15). Catalysed by ribokinase: GII33_10665.
  3-Oxoacyl-[acyl-carrier protein] <=> (3R)-3-Hydroxyacyl-[acyl-carrier protein]. (3R)-3-Hydroxyacyl-[acyl-carrier protein] + NADP+ <=> 3-Oxoacyl-[acyl-carrier protein] + NADPH + H+ (R02767, EC 1.1.1.100). Catalysed by 3-oxoacyl-[acyl-carrier protein] reductase: fabG, GII33_06220, GII33_17720, GII33_19370, GII33_20325.
  UDP-N-acetylmuramoyl-L-alanine <=> UDP-N-acetylmuramoyl-L-alanyl-D-glutamate. ATP + UDP-N-acetylmuramoyl-L-alanine + D-Glutamate <=> ADP + Orthophosphate + UDP-N-acetylmuramoyl-L-alanyl-D-glutamate (R02783, EC 6.3.2.9). Catalysed by UDP-N-acetylmuramoylalanine--D-glutamate ligase: murD (GII33_13380).
  UDP-N-acetylmuramoyl-L-alanyl-gamma-D-glutamyl-L-lysine <=> UDPMurNAc(oyl-L-Ala-D-gamma-Glu-L-Lys-D-Ala-D-Ala). ATP + UDP-N-acetylmuramoyl-L-alanyl-gamma-D-glutamyl-L-lysine + D-Alanyl-D-alanine <=> ADP + Orthophosphate + UDPMurNAc(oyl-L-Ala-D-gamma-Glu-L-Lys-D-Ala-D-Ala) (R04573, EC 6.3.2.10). Catalysed by UDP-N-acetylmuramoyl-tripeptide--D-alanyl-D-alanine ligase: murF.
  UDPMurNAc(oyl-L-Ala-D-gamma-Glu-L-Lys-D-Ala-D-Ala) <=> MurAc(oyl-L-Ala-D-gamma-Glu-L-Lys-D-Ala-D-Ala)-diphospho-undecaprenol. UDPMurNAc(oyl-L-Ala-D-gamma-Glu-L-Lys-D-Ala-D-Ala) + di-trans,poly-cis-Undecaprenyl phosphate <=> UMP + MurAc(oyl-L-Ala-D-gamma-Glu-L-Lys-D-Ala-D-Ala)-diphospho-undecaprenol (R05629, EC 2.7.8.13). Catalysed by phospho-N-acetylmuramoyl-pentapeptide-transferase: GII33_13385.
  MurAc(oyl-L-Ala-D-gamma-Glu-L-Lys-D-Ala-D-Ala)-diphospho-undecaprenol <=> Undecaprenyl-diphospho-N-acetylmuramoyl-(N-acetylglucosamine)-L-alanyl-gamma-D-glutamyl-L-lysyl-D-alanyl-D-alanine. MurAc(oyl-L-Ala-D-gamma-Glu-L-Lys-D-Ala-D-Ala)-diphospho-undecaprenol + UDP-N-acetyl-alpha-D-glucosamine <=> Undecaprenyl-diphospho-N-acetylmuramoyl-(N-acetylglucosamine)-L-alanyl-gamma-D-glutamyl-L-lysyl-D-alanyl-D-alanine + UDP (R05662, EC 2.4.1.227). Catalysed by UDP-N-acetylglucosamine--N-acetylmuramyl-(pentapeptide) pyrophosphoryl-undecaprenol N-acetylglucosamine transferase: murG.
  Undecaprenyl-diphospho-N-acetylmuramoyl-(N-acetylglucosamine)-L-alanyl-gamma-D-glutamyl-L-lysyl-D-alanyl-D-alanine <=> Undecaprenyl-diphospho-N-acetylmuramoyl-(N-acetylglucosamine)-L-alanyl-D-isoglutaminyl-L-lysyl-D-alanyl-D-alanine. ATP + Undecaprenyl-diphospho-N-acetylmuramoyl-(N-acetylglucosamine)-L-alanyl-gamma-D-glutamyl-L-lysyl-D-alanyl-D-alanine + Ammonia <=> ADP + Orthophosphate + Undecaprenyl-diphospho-N-acetylmuramoyl-(N-acetylglucosamine)-L-alanyl-D-isoglutaminyl-L-lysyl-D-alanyl-D-alanine (R05030, EC 6.3.5.13). Catalysed by lipid II isoglutaminyl synthase (glutamine-hydrolysing): GII33_21005; lipid II isoglutaminyl synthase (glutamine-hydrolysing): GII33_21000.
  XTP <=> Xanthosine 5'-phosphate. XTP + H2O <=> Xanthosine 5'-phosphate + Diphosphate (R02720, EC 3.6.1.66). Catalysed by XTP/dITP diphosphohydrolase: rdgB.
  Pantetheine <=> Pantetheine 4'-phosphate. ATP + Pantetheine <=> ADP + Pantetheine 4'-phosphate (R02971, EC 2.7.1.33). Catalysed by type I pantothenate kinase: GII33_06585; type III pantothenate kinase: GII33_03740.
  3-Mercaptolactate <=> Mercaptopyruvate. 3-Mercaptolactate + NAD+ <=> Mercaptopyruvate + NADH + H+ (R03104, EC 1.1.1.27). Catalysed by L-lactate dehydrogenase: GII33_18435.
  UDP-N-acetylmuramoyl-L-alanine <=> UDP-N-acetylmuramate. ATP + UDP-N-acetylmuramate + L-Alanine <=> ADP + Orthophosphate + UDP-N-acetylmuramoyl-L-alanine (R03193, EC 6.3.2.8). Catalysed by UDP-N-acetylmuramate--alanine ligase: GII33_13365.
  O-Acetyl-L-homoserine <=> L-Cystathionine. O-Acetyl-L-homoserine + L-Cysteine <=> L-Cystathionine + Acetate (R03217, EC 2.5.1.48). Catalysed by cystathionine gamma-synthase: GII33_06470.
  4-Trimethylammoniobutanal <=> 4-Trimethylammoniobutanoate. 4-Trimethylammoniobutanal + NAD+ + H2O <=> 4-Trimethylammoniobutanoate + NADH + H+ (R03283, EC 1.2.1.3). Catalysed by aldehyde dehydrogenase (NAD+): GII33_02970, GII33_04160, GII33_04615, GII33_05865, GII33_06410, GII33_14960, GII33_17760, GII33_19065, GII33_19860, GII33_19935.
  2-Carboxy-2,5-dihydro-5-oxofuran-2-acetate <=> 2-Oxo-2,3-dihydrofuran-5-acetate. 2-Carboxy-2,5-dihydro-5-oxofuran-2-acetate <=> 2-Oxo-2,3-dihydrofuran-5-acetate + CO2 (R03470, EC 4.1.1.44). Catalysed by 4-carboxymuconolactone decarboxylase: GII33_04530, GII33_05780, GII33_05795, GII33_17775.
  Carbamate <=> Carbamoyl phosphate. ATP + Carbamate <=> ADP + Carbamoyl phosphate (R01395, EC 6.3.5.5). Catalysed by carbamoyl-phosphate synthase large subunit: carB; carbamoyl-phosphate synthase small subunit: carA.
  D-Allose 6-phosphate <=> D-Allulose 6-phosphate (R09030, EC 5.3.1.6). Catalysed by ribose 5-phosphate isomerase B: GII33_08805.
  L-Selenocysteine <=> L-Alanine + Hydrogen selenide. L-Selenocysteine + Reduced acceptor <=> Hydrogen selenide + L-Alanine + Acceptor (R03599, EC 4.4.1.16). Catalysed by cysteine desulfurase / selenocysteine lyase: sufS (GII33_11610).
  Phylloquinone <=> Phylloquinol. Phylloquinone + NADH + H+ <=> Phylloquinol + NAD+ (R03816, EC 1.6.5.2). Catalysed by NAD(P)H dehydrogenase (quinone): GII33_03470.
  Glutaminyl-tRNA <=> L-Glutamyl-tRNA(Gln). Glutaminyl-tRNA + L-Glutamate + Orthophosphate + ADP <=> L-Glutamyl-tRNA(Gln) + L-Glutamine + ATP + H2O (R03905, EC 6.3.5.7). Catalysed by aspartyl-tRNA(Asn)/glutamyl-tRNA(Gln) amidotransferase subunit A: gatA (GII33_14790); aspartyl-tRNA(Asn)/glutamyl-tRNA(Gln) amidotransferase subunit B: gatB (GII33_14745); aspartyl-tRNA(Asn)/glutamyl-tRNA(Gln) amidotransferase subunit C: gatC (GII33_14795).
  3-Hydroxyisovaleryl-CoA <=> 3-Methylcrotonyl-CoA. 3-Hydroxyisovaleryl-CoA <=> 3-Methylcrotonyl-CoA + H2O (R04137, EC 4.2.1.17). Catalysed by enoyl-CoA hydratase: GII33_15315, GII33_19805, GII33_21805; 3-hydroxyacyl-CoA dehydrogenase / enoyl-CoA hydratase / 3-hydroxybutyryl-CoA epimerase: GII33_01445.
  alpha-D-Galactosyl-(1->4)-beta-D-galactosyl-(1->4)-beta-D-glucosyl-(1<->1)-ceramide <=> Lactosylceramide. alpha-D-Galactosyl-(1->4)-beta-D-galactosyl-(1->4)-beta-D-glucosyl-(1<->1)-ceramide + H2O <=> D-Galactose + Lactosylceramide (R03618, EC 3.2.1.22). Catalysed by alpha-galactosidase: GII33_16305.
  (2S,3S)-3-Hydroxy-2-methylbutanoyl-CoA <=> 2-Methylacetoacetyl-CoA. (2S,3S)-3-Hydroxy-2-methylbutanoyl-CoA + NAD+ <=> 2-Methylacetoacetyl-CoA + NADH + H+ (R04203, EC 1.1.1.35). Catalysed by 3-hydroxyacyl-CoA dehydrogenase / enoyl-CoA hydratase / 3-hydroxybutyryl-CoA epimerase: GII33_01445.
  (2S,3S)-3-Hydroxy-2-methylbutanoyl-CoA <=> 2-Methylbut-2-enoyl-CoA. (2S,3S)-3-Hydroxy-2-methylbutanoyl-CoA <=> 2-Methylbut-2-enoyl-CoA + H2O (R04204, EC 4.2.1.17). Catalysed by enoyl-CoA hydratase: GII33_15315, GII33_19805, GII33_21805; 3-hydroxyacyl-CoA dehydrogenase / enoyl-CoA hydratase / 3-hydroxybutyryl-CoA epimerase: GII33_01445.
  2-Methylbut-2-enoyl-CoA <=> (S)-2-Methylbutanoyl-CoA. (S)-2-Methylbutanoyl-CoA + Acceptor <=> 2-Methylbut-2-enoyl-CoA + Reduced acceptor (R03172, EC 1.3.8.5, 1.3.8.7). Catalysed by acyl-CoA dehydrogenase: GII33_00415, GII33_01325, GII33_04560, GII33_14330, GII33_16430, GII33_17690, GII33_19375, GII33_21605, GII33_21815; short-chain 2-methylacyl-CoA dehydrogenase: GII33_17990.
  4-Hydroxyphenylethanol <=> 4-Hydroxyphenylacetaldehyde. 4-Hydroxyphenylethanol + NAD+ <=> 4-Hydroxyphenylacetaldehyde + NADH + H+ (R04304, EC 1.1.1.90). Catalysed by aryl-alcohol dehydrogenase: GII33_19490.
  3-(3-Hydroxyphenyl)propanoic acid <=> 3-(2,3-Dihydroxyphenyl)propanoate. 3-(3-Hydroxyphenyl)propanoic acid + Oxygen + NADH + H+ <=> 3-(2,3-Dihydroxyphenyl)propanoate + H2O + NAD+ (R06786, EC 1.14.13.127). Catalysed by 3-(3-hydroxy-phenyl)propionate hydroxylase: GII33_16050, GII33_16095.
  Phenylpropanoate <=> cis-3-(Carboxy-ethyl)-3,5-cyclo-hexadiene-1,2-diol. Phenylpropanoate + Oxygen + NADH + H+ <=> cis-3-(Carboxy-ethyl)-3,5-cyclo-hexadiene-1,2-diol + NAD+ (R06782, EC 1.14.12.19). Catalysed by 3-phenylpropionate/trans-cinnamate dioxygenase ferredoxin reductase component: GII33_19700, GII33_21840; 3-phenylpropionate/trans-cinnamate dioxygenase ferredoxin component: GII33_08505.
  5-Hydroxyindoleacetaldehyde <=> 5-Hydroxyindoleacetate. 5-Hydroxyindoleacetaldehyde + NAD+ + H2O <=> 5-Hydroxyindoleacetate + H+ + NADH (R04903, EC 1.2.1.3). Catalysed by aldehyde dehydrogenase (NAD+): GII33_02970, GII33_04160, GII33_04615, GII33_05865, GII33_06410, GII33_14960, GII33_17760, GII33_19065, GII33_19860, GII33_19935.
  L-Selenocysteine <=> L-Selenocystathionine. O-Phosphorylhomoserine + L-Selenocysteine <=> L-Selenocystathionine + Orthophosphate (R04944, EC 2.5.1.48). Catalysed by cystathionine gamma-synthase: GII33_06470.
  L-Selenocystathionine <=> Selenohomocysteine. L-Selenocystathionine + H2O <=> Selenohomocysteine + Ammonia + Pyruvate (R04941, EC 4.4.1.13). Catalysed by cysteine-S-conjugate beta-lyase: GII33_00475.
  Selenohomocysteine <=> L-Selenomethionine. Selenohomocysteine + 5-Methyltetrahydropteroyltri-L-glutamate <=> L-Selenomethionine + Tetrahydropteroyltri-L-glutamate (R09365, EC 2.1.1.13, 2.1.1.14). Catalysed by 5-methyltetrahydrofolate--homocysteine methyltransferase: metH; 5-methyltetrahydropteroyltriglutamate--homocysteine methyltransferase: metE.
  L-Selenomethionine <=> Selenomethionyl-tRNA(Met). ATP + L-Selenomethionine + tRNA(Met) <=> AMP + Diphosphate + Selenomethionyl-tRNA(Met) (R04773, EC 6.1.1.10). Catalysed by methionyl-tRNA synthetase: GII33_05960.
  L-Selenocysteine <=> L-Selenocystathionine. O-Succinyl-L-homoserine + L-Selenocysteine <=> L-Selenocystathionine + Succinate (R04946, EC 2.5.1.48). Catalysed by cystathionine gamma-synthase: GII33_06470.
  trans-3-Chloroacrylic acid <=> trans-3-Chloroallyl aldehyde. trans-3-Chloroallyl aldehyde + H2O <=> trans-3-Chloroacrylic acid + 2 H+ (R05237, EC 1.2.1.3). Catalysed by aldehyde dehydrogenase (NAD+): GII33_02970, GII33_04160, GII33_04615, GII33_05865, GII33_06410, GII33_14960, GII33_17760, GII33_19065, GII33_19860, GII33_19935.
  trans-3-Chloroallyl aldehyde <=> trans-3-Chloro-2-propene-1-ol. trans-3-Chloro-2-propene-1-ol + NAD+ <=> trans-3-Chloroallyl aldehyde + NADH + H+ (R05233, EC 1.1.1.1). Catalysed by S-(hydroxymethyl)glutathione dehydrogenase / alcohol dehydrogenase: GII33_02715, GII33_14065; alcohol dehydrogenase, propanol-preferring: GII33_00900.
  trans-3-Chloro-2-propene-1-ol <=> trans-1,3-Dichloropropene. trans-1,3-Dichloropropene + H2O <=> trans-3-Chloro-2-propene-1-ol + Hydrochloric acid (R05367, EC 3.8.1.5). Catalysed by haloalkane dehalogenase: GII33_07270.
  cis-3-Chloroacrylic acid <=> cis-3-Chloroallyl aldehyde. cis-3-Chloroallyl aldehyde + H2O <=> cis-3-Chloroacrylic acid + 2 H+ (R05238, EC 1.2.1.3). Catalysed by aldehyde dehydrogenase (NAD+): GII33_02970, GII33_04160, GII33_04615, GII33_05865, GII33_06410, GII33_14960, GII33_17760, GII33_19065, GII33_19860, GII33_19935.
  cis-3-Chloroallyl aldehyde <=> cis-3-Chloro-2-propene-1-ol. cis-3-Chloro-2-propene-1-ol + NAD+ <=> cis-3-Chloroallyl aldehyde + NADH + H+ (R05234, EC 1.1.1.1). Catalysed by S-(hydroxymethyl)glutathione dehydrogenase / alcohol dehydrogenase: GII33_02715, GII33_14065; alcohol dehydrogenase, propanol-preferring: GII33_00900.
  cis-3-Chloro-2-propene-1-ol <=> cis-1,3-Dichloropropene. cis-1,3-Dichloropropene + H2O <=> cis-3-Chloro-2-propene-1-ol + Hydrochloric acid (R05368, EC 3.8.1.5). Catalysed by haloalkane dehalogenase: GII33_07270.
  Chloroacetic acid <=> Chloroacetaldehyde. Chloroacetaldehyde + NAD+ + H2O <=> Chloroacetic acid + NADH + H+ (R05286, EC 1.2.1.3). Catalysed by aldehyde dehydrogenase (NAD+): GII33_02970, GII33_04160, GII33_04615, GII33_05865, GII33_06410, GII33_14960, GII33_17760, GII33_19065, GII33_19860, GII33_19935.
  2-Chloroethanol <=> 1,2-Dichloroethane. 1,2-Dichloroethane + H2O <=> 2-Chloroethanol + Hydrochloric acid (R05284, EC 3.8.1.5). Catalysed by haloalkane dehalogenase: GII33_07270.
  Adipyl-CoA <=> 5-Carboxy-2-pentenoyl-CoA. Adipyl-CoA + FAD <=> 5-Carboxy-2-pentenoyl-CoA + FADH2 (R06943, EC 1.3.99.-). Catalysed by acyl-CoA dehydrogenase: GII33_02800.
  Cobalt-precorrin 3 <=> Cobalt-precorrin 4. Cobalt-precorrin 3 + S-Adenosyl-L-methionine <=> Cobalt-precorrin 4 + S-Adenosyl-L-homocysteine (R05809, EC 2.1.1.131). Catalysed by precorrin-2 C20-methyltransferase / precorrin-3B C17-methyltransferase: GII33_10975.
  4'-Hydroxyacetophenone <=> 4-Hydroxyphenyl acetate. 4'-Hydroxyacetophenone + NADPH + H+ + Oxygen <=> 4-Hydroxyphenyl acetate + NADP+ + H2O (R06892, EC 1.14.13.84). Catalysed by 4-hydroxyacetophenone monooxygenase: GII33_20030.
  4-Fluorocatechol <=> 3-Fluoro-cis,cis-muconate. 4-Fluorocatechol + Oxygen <=> 3-Fluoro-cis,cis-muconate (R08115, EC 1.13.11.1). Catalysed by catechol 1,2-dioxygenase: catA.
  1D-chiro-Inositol <=> 1-Keto-D-chiro-inositol. 1D-chiro-Inositol + NAD+ <=> 1-Keto-D-chiro-inositol + NADH + H+ (R09951, EC 1.1.1.369). Catalysed by myo-inositol 2-dehydrogenase / D-chiro-inositol 1-dehydrogenase: GII33_02360.
  Linamarin <=> Acetone cyanohydrin. Linamarin + H2O <=> Acetone cyanohydrin + beta-D-Glucose (R10040, EC 3.2.1.21). Catalysed by beta-glucosidase: GII33_14205; beta-glucosidase: GII33_05855.
  Propan-2-ol <=> Acetone. Propan-2-ol + NAD+ <=> Acetone + NADH + H+ (R10703, EC 1.1.1.-). Catalysed by alcohol dehydrogenase: GII33_22470.
  (S)-2-Aminobutanoate <=> 2-Oxobutanoate. (S)-2-Aminobutanoate + 2-Oxoglutarate <=> 2-Oxobutanoate + L-Glutamate (R10991, EC 2.6.1.42). Catalysed by branched-chain amino acid aminotransferase: GII33_13650.
  Bilirubin <=> Biliverdin. Bilirubin + Oxidised coenzyme F420-(gamma-Glu)n <=> Biliverdin + Reduced coenzyme F420-(gamma-Glu)n (R12481, EC 1.3.98.-). Catalysed by F420H(2)-dependent biliverdin reductase: GII33_11005.
  Daidzin <=> Daidzein. Daidzin + H2O <=> Daidzein + beta-D-Glucose (R13051, EC 3.2.1.21). Catalysed by beta-glucosidase: GII33_14205; beta-glucosidase: GII33_05855.
  1,3,4,6-Tetrachloro-1,4-cyclohexadiene + H2O <=> 2,4,5-Trichloro-2,5-cyclohexadiene-1-ol + Hydrochloric acid (R05369, EC 3.8.1.5). Catalysed by haloalkane dehalogenase: GII33_07270.
  2,4,5-Trichloro-2,5-cyclohexadiene-1-ol + H2O <=> 2,5-Dichloro-2,5-cyclohexadiene-1,4-diol + Hydrochloric acid (R05370, EC 3.8.1.5). Catalysed by haloalkane dehalogenase: GII33_07270.

## Other genes on the map
  GII33_00455: steroid delta-isomerase [K01822; EC 5.3.3.1]
  GII33_03895: nuclear transport factor 2 family protein [K01822; EC 5.3.3.1]
  GII33_21695: steroid delta-isomerase [K01822; EC 5.3.3.1]
  GII33_07985: F0F1 ATP synthase subunit A [K02108]
  GII33_07995: F0F1 ATP synthase subunit B [K02109]
  GII33_08000: F0F1 ATP synthase subunit B/delta [K02109]
  GII33_07990: F0F1 ATP synthase subunit C [K02110]
  GII33_08005: F0F1 ATP synthase subunit alpha [K02111; EC 7.1.2.2, 7.2.2.1]
  atpD (GII33_08015): F0F1 ATP synthase subunit beta [K02112; EC 7.1.2.2, 7.2.2.1]
  GII33_08020: F0F1 ATP synthase subunit epsilon [K02114]
  GII33_08010: F0F1 ATP synthase subunit gamma [K02115]
  ctaD (GII33_15350): cytochrome c oxidase subunit I [K02274; EC 7.1.1.9]
  GII33_13605: cytochrome C oxidase subunit II [K02275; EC 7.1.1.9]
  GII33_13575: cytochrome B [K02276; EC 7.1.1.9]
  GII33_13400: cell division protein FtsI [K03587; EC 3.4.16.4]
  GII33_01140: NAD(P)-binding protein [K03885; EC 1.6.5.9]
  GII33_02085: FAD-dependent oxidoreductase [K03885; EC 1.6.5.9]
  GII33_12215: NAD(P)/FAD-dependent oxidoreductase [K03885; EC 1.6.5.9]
  GII33_13580: c-type cytochrome [K03889; EC 7.1.1.8]
  GII33_13585: Rieske 2Fe-2S domain-containing protein [K03890; EC 7.1.1.8]
  GII33_13590: cytochrome b [K03891; EC 7.1.1.8]
  GII33_00230: penicillin-binding protein 2 [K05364]
  GII33_03660: D-alanyl-D-alanine carboxypeptidase [K07259; EC 3.4.16.4, 3.4.21.-]
  GII33_02440: peptidase M15 [K07260; EC 3.4.17.14]
  GII33_20220: SidA/IucD/PvdA family monooxygenase [K10531; EC 1.14.13.195, 1.14.13.196]
  GII33_21995: arabinofuranosyltransferase [K13686; EC 2.4.2.46]
  GII33_22110: hypothetical protein [K13687; EC 2.4.2.-]
  GII33_08715: hypothetical protein [K14340; EC 2.4.1.-]
  GII33_14820: hypothetical protein [K16937; EC 1.8.5.2]
  GII33_06360: acyl-CoA desaturase [K22769; EC 1.14.19.-]
  GII33_16790: acyl-CoA desaturase [K22769; EC 1.14.19.-]
  GII33_16795: acyl-CoA desaturase [K22769; EC 1.14.19.-]
  GII33_06365: ferredoxin reductase [K22770]
  GII33_16800: 2Fe-2S iron-sulfur cluster binding domain-containing protein [K22770]
  GII33_13600: cytochrome c oxidase subunit 4 [K27109; EC 7.1.1.9]
  GII33_07660: LytR family transcriptional regulator [K27775]

Name of this pathway: Metabolic pathways - Gordonia pseudamarae
KEGG pathway gpd01100

## Modules complete in this genome
  Valine/isoleucine biosynthesis, pyruvate => valine / 2-oxobutanoate => isoleucine (M00019)
  Serine biosynthesis, glycerate-3P => serine (M00020)
  C10-C20 isoprenoid biosynthesis, bacteria (M00364)
  C10-C20 isoprenoid biosynthesis, archaea (M00365)
  Histidine biosynthesis, PRPP => histidine (M00026)
  Ornithine biosynthesis, glutamate => ornithine (M00028)
  Methionine degradation (M00035)
  De novo purine biosynthesis, PRPP + glutamine => IMP (M00048)
  Adenine ribonucleotide biosynthesis, IMP => ADP,ATP (M00049)
  Guanine ribonucleotide biosynthesis, IMP => GDP,GTP (M00050)
  Pyrimidine ribonucleotide biosynthesis, UMP => UDP/UTP,CDP/CTP (M00052)
  Ectoine biosynthesis, aspartate => ectoine (M00033)
  Deoxyribonucleotide biosynthesis, ADP/GDP/CDP/UDP => dATP/dGTP/dCTP/dUTP (M00053)
  beta-Oxidation, acyl-CoA synthesis (M00086)
  NADH:quinone oxidoreductase, prokaryotes (M00144)
  Succinate dehydrogenase, prokaryotes (M00149)
  Citrate cycle, first carbon oxidation, oxaloacetate => 2-oxoglutarate (M00010)
  Citrate cycle, second carbon oxidation, 2-oxoglutarate => oxaloacetate (M00011)
  Glycolysis, core module involving three-carbon compounds (M00002)
  Gluconeogenesis, oxaloacetate => fructose-6P (M00003)
  Pentose phosphate pathway (Pentose phosphate cycle) (M00004)
  PRPP biosynthesis, ribose-5P => PRPP (M00005)
  Pentose phosphate pathway, oxidative phase, glucose-6P => ribulose-5P (M00006)
  Glycolysis (Embden-Meyerhof pathway), glucose => pyruvate (M00001)
  NAD biosynthesis, aspartate => quinolinate => NAD (M00115)
  Pentose phosphate pathway, non-oxidative phase, fructose-6P => ribose-5P (M00007)
  Citrate cycle (TCA cycle, Krebs cycle) (M00009)
  Proline biosynthesis, glutamate => proline (M00015)
  Lysine biosynthesis, succinyl-DAP pathway, aspartate => lysine (M00016)
  Methionine biosynthesis, aspartate => homoserine => methionine (M00017)
  Threonine biosynthesis, aspartate => homoserine => threonine (M00018)
  Coenzyme A biosynthesis, pantothenate => CoA (M00120)
  Biotin biosynthesis, pimeloyl-ACP/CoA => biotin (M00123)
  C5 isoprenoid biosynthesis, non-mevalonate pathway (M00096)
  Lycopene biosynthesis, geranylgeranyl-PP => lycopene (M00097)
  Acylglycerol degradation (M00098)
  Propanoyl-CoA metabolism, propanoyl-CoA => succinyl-CoA (M00741)
  Cytochrome bc1 complex respiratory unit (M00151)
  Cytochrome c oxidase, prokaryotes (M00155)
  UDP-Glc biosynthesis, Glc => UDP-Glc (M00549)
  Glycine cleavage system (M00621)
  Dissimilatory nitrate reduction, nitrate => ammonia (M00530)
  Isoleucine biosynthesis, threonine => 2-oxobutanoate => isoleucine (M00570)
  F-type ATPase, prokaryotes and chloroplasts (M00157)
  Phosphate acetyltransferase-acetate kinase pathway, acetyl-CoA => acetate (M00579)
  Leucine biosynthesis, 2-oxoisovalerate => 2-oxoisocaproate (M00432)
  Fatty acid biosynthesis, initiation (M00082)
  Fatty acid biosynthesis, elongation (M00083)
  Pyruvate oxidation, pyruvate => acetyl-CoA (M00307)
  beta-Oxidation (M00087)
  Phosphatidylethanolamine (PE) biosynthesis, PA => PS => PE (M00093)
  Arginine biosynthesis, ornithine => arginine (M00844)
  Siroheme biosynthesis, glutamyl-tRNA => siroheme (M00846)
  dTDP-L-Rha biosynthesis, Glc-1P => dTDP-L-Rha (M00793)
  Glycogen biosynthesis, glucose-1P => glycogen/starch (M00854)
  Lipoic acid biosynthesis, plants and bacteria, octanoyl-ACP => dihydrolipoyl-E2/H (M00881)
  Pyrimidine deoxyribonucleotide biosynthesis, UDP => dTTP (M00938)
  Staphylopine biosynthesis, L-histidine => staphylopine (M00949)
  Proline degradation, proline => glutamate (M00970)
  Heme biosynthesis, bacteria, glutamyl-tRNA => coproporphyrin III => heme (M00926)
  UDP-GlcNAc biosynthesis, prokaryotes, Fru-6P => UDP-GlcNAc (M00909)
  Pyridoxal phosphate biosynthesis, R5P + glyceraldehyde-3P + glutamine => pyridoxal-P (M00916)
  UDP-MurNAc biosynthesis, Fru-6P => UDP-MurNAc (M00995)
  GDP-L-Fuc biosynthesis, GDP-Man => GDP-L-Fuc (M01016)
  Galactofuranan biosynthesis, decaprenyl phosphate + UDP-GlcNAc (+ dTDP-Rha/UDP-Galf) => GL-5 (M00888)
  Mycolic acid biosynthesis, meromycolic acid + alpha-carboxyacyl-CoA + trehalose => TMM => TDM/mAGP/GMM (M00887)
  UDP-Galf biosynthesis, UDP-Glc => UDP-Galf (M01004)
  Meromycolic acid biosynthesis, initiation and elongation FAS II (KasA) (M00885)
  Methylcitrate cycle (M00982)
  GDP-Man biosynthesis, Fru-6P => GDP-Man (M01000)
